One subsystem of ic_1306 (pascalaldo/bigg_models_data), a genome-scale metabolic model of an organism or community that the file does not name: 16 reactions and 15 genes.

reaction | equation | compartment | EC | gene rule | PMID
dihydroxy-acid dehydratase (2,3-dihydroxy-3-methylbutanoate) | (R)-2,3-Dihydroxy-3-methylbutanoate => H2O + 3-Methyl-2-oxobutanoate | cytosol | 4.2.1.9 | c4693 | -
2-isopropylmalate synthase | Acetyl-CoA + 3-Methyl-2-oxobutanoate + H2O => 3-Carboxy-3-hydroxy-4-methylpentanoate + H+ + Coenzyme A | cytosol | 2.3.3.13 | c0091 | -
2-isopropylmalate hydratase | H2O + 2-Isopropylmaleate <=> 3-Carboxy-3-hydroxy-4-methylpentanoate | cytosol | 4.2.1.33 | c0087 and c0089 | -
valine transaminase | L-Valine + 2-Oxoglutarate <=> L-Glutamate + 3-Methyl-2-oxobutanoate | cytosol | 2.6.1.42, 2.6.1.6 | c4692 | -
Valine-pyruvate aminotransferase | 3-Methyl-2-oxobutanoate + L-Alanine <=> Pyruvate + L-Valine | cytosol | 2.6.1.66 | c4393 | -
2-aceto-2-hydroxybutanoate synthase | 2-Oxobutanoate + H+ + Pyruvate => CO2 + (S)-2-Aceto-2-hydroxybutanoate | cytosol | 2.2.1.6 | (c4595 and c4596) or (c0095 and c0096) | -
ketol-acid reductoisomerase (2-Acetolactate) | (S)-2-Aceto-2-hydroxybutanoate + H+ + Nicotinamide adenine dinucleotide phosphate - reduced <=> (R)-2,3-Dihydroxy-3-methylpentanoate + Nicotinamide adenine dinucleotide phosphate | cytosol | 1.1.1.86 | ilvC | -
Dihydroxy-acid dehydratase (2,3-dihydroxy-3-methylpentanoate) | (R)-2,3-Dihydroxy-3-methylpentanoate => H2O + (S)-3-Methyl-2-oxopentanoate | cytosol | 4.2.1.9 | c4693 | -
isoleucine transaminase | 2-Oxoglutarate + L-Isoleucine <=> L-Glutamate + (S)-3-Methyl-2-oxopentanoate | cytosol | 2.6.1.42 | c4692 | -
leucine transaminase (irreversible) | L-Glutamate + 4-Methyl-2-oxopentanoate => 2-Oxoglutarate + L-Leucine | cytosol | 2.6.1.42, 2.6.1.6, 2.6.1.67 | c4692 or c5031 | -
acetolactate synthase | H+ + 2 Pyruvate => CO2 + (S)-2-Acetolactate | cytosol | 2.2.1.6 | (c4595 and c4596) or (c0095 and c0096) | -
ketol-acid reductoisomerase (2,3-dihydroxy-3-methylbutanoate) | (R)-2,3-Dihydroxy-3-methylbutanoate + Nicotinamide adenine dinucleotide phosphate <=> H+ + Nicotinamide adenine dinucleotide phosphate - reduced + (S)-2-Acetolactate | cytosol | 1.1.1.383, 1.1.1.86 | ilvC | -
3-isopropylmalate dehydrogenase | Nicotinamide adenine dinucleotide + 3-Carboxy-2-hydroxy-4-methylpentanoate => 3-Carboxy-4-methyl-2-oxopentanoate + Nicotinamide adenine dinucleotide - reduced + H+ | cytosol | 1.1.1.85 | c0090 | -
2-Oxo-4-methyl-3-carboxypentanoate decarboxylation | 3-Carboxy-4-methyl-2-oxopentanoate + H+ => CO2 + 4-Methyl-2-oxopentanoate | cytosol | 1.1.1.85 | none (spontaneous) | -
3-isopropylmalate dehydratase | 3-Carboxy-2-hydroxy-4-methylpentanoate <=> H2O + 2-Isopropylmaleate | cytosol | 4.2.1.33 | c0087 and c0089 | -
L-threonine deaminase | L-Threonine => 2-Oxobutanoate + Ammonium | cytosol | 4.3.1.19 | c3875 or c4694 | -

Genes: c4595, c4596, c0095, c0096, c4693, c4692, c0090, c0087, c0089, c0091, ilvC, c5031, c3875, c4694, c4393

Subsystem: Valine, Leucine, and Isoleucine Metabolism